Lipids in an organism or community that the file does not name
Subsystem of CC4414_CarveMe_Model (pramotec/GSMN_chlamy), a genome-scale metabolic model of an organism or community that the file does not name. It holds 8 reactions and 6 genes.
The model file names no subsystems; reactions are grouped by the subsystem or pathway that their identifiers have in BiGG, VMH, KEGG or MetaCyc, so a group may be only a fragment of its pathway.

1. Acetyl CoA C acyltransferase  dodecanoyl CoA
   Acetyl-CoA + Dodecanoyl CoA n C120CoA ⇌ 3-Oxotetradecanoyl-CoA + Coenzyme A  (cytosol)
   MetaNetX MNXR95202

2. Acyl CoA dehydrogenase  dodecanoyl CoA
   Dodecanoyl CoA n C120CoA + Nicotinamide adenine dinucleotide ⇌ H+ + Nicotinamide adenine dinucleotide - reduced + Trans Dodec 2 enoyl CoA  (cytosol)
   MetaNetX MNXR95314

3. 3 hydroxyacyl CoA dehydratase  3 hydroxydodecanoyl CoA, EC 4.2.1.17, 4.2.1.74
   (S)-3-Hydroxydodecanoyl-CoA ⇌ H2O + Trans Dodec 2 enoyl CoA  (cytosol)
   Genes: g14915_t1 or g318_t1
   Rhea 31075, 31076; KEGG R04170; MetaNetX MNXR97890

4. Acyl-CoA dehydrogenase (hexadecanoyl-CoA)
   Nicotinamide adenine dinucleotide + Palmitoyl-CoA (n-C16:0CoA) ⇌ H+ + Trans-Hexadec-2-enoyl-CoA + Nicotinamide adenine dinucleotide - reduced  (cytosol)
   Rhea 46072, 46073; MetaNetX MNXR95316

5. Enoyl CoA hydratase  bacterial, EC 4.2.1.17
   2-Methylprop-2-enoyl-CoA + H2O + H+ ⇌ S 3 Hydroxyisobutyryl CoA C25H38N7O18P3S  (cytosol)
   Genes: g14915_t1 or g318_t1
   Rhea 31175, 31176; KEGG R04224; MetaNetX MNXR138263

6. 3 hydroxyacyl CoA dehydrogenase  acetoacetyl CoA, EC 1.1.1.35
   Acetoacetyl-CoA + H+ + Nicotinamide adenine dinucleotide - reduced ⇌ S 3 Hydroxybutyryl CoA + Nicotinamide adenine dinucleotide  (cytosol)
   Genes: g7287_t1
   Rhea 30799, 30800; KEGG R01975; MetaNetX MNXR100541

7. 3 hydroxyacyl CoA dehydratase  3 hydroxybutanoyl CoA, EC 4.2.1.150, 4.2.1.17, 4.2.1.55
   S 3 Hydroxybutyryl CoA ⇌ Crotonoyl-CoA + H2O  (cytosol)
   Genes: g14915_t1 or g318_t1
   Rhea 26558, 26559; KEGG R03026; MetaNetX MNXR97883

8. B-ketoacyl synthetase (n-C14:0), EC 2.3.1.41
   Acetyl-CoA + 17 H+ + 6 Malonyl CoA + 12 Nicotinamide adenine dinucleotide phosphate - reduced → 6 CO2 + 7 Coenzyme A + 5 H2O + 12 Nicotinamide adenine dinucleotide phosphate + Tetradecanoate (n-C14:0)  (cytosol)
   Genes: (g1367_t1 and g9540_t1) or (g1367_t1 and g19470_t1 and g9540_t1)
   MetaNetX MNXR100917